Arabidopsis_thaliana_SEED_model (dengxiao01/model_contorl): Nicotinate and nicotinamide metabolism
Organism: Arabidopsis thaliana
22 reactions and 21 genes.
The model file names no subsystems; reactions are grouped by the subsystem or pathway that their identifiers have in BiGG, VMH, KEGG or MetaCyc, so a group may be only a fragment of its pathway.

reaction | equation | compartment | EC | gene rule | PMID
rxn00076_c0: NAD+ phosphohydrolase | H2O + NAD -> AMP + 2 H+ + Nicotinamide ribonucleotide | cytosol_0 | 3.6.1.22, 3.6.1.9 | (NUDX19 or NUDT10 or NUDT4) or (NUDT7 or NUDT2 or NUDT6) | -
rxn00105_c0: ATP:nicotinamide-nucleotide adenylyltransferase | ATP + Nicotinamide ribonucleotide <-> NAD + PPi | cytosol_0 | 2.7.7.1, 2.7.7.18 | NMNAT | -
rxn00940_c0: Nicotinamide D-ribonucleotide phosphoribohydrolase | H2O + Nicotinamide ribonucleotide -> H+ + ribose-5-phosphate + Nicotinamide | cytosol_0 | 3.2.2.14, 3.2.2.6 | unknown gene | -
rxn00938_c0: Nicotinamide amidohydrolase | H2O + Nicotinamide -> NH3 + Niacin | cytosol_0 | 3.5.1.19, 3.5.1.4 | AT3G16190 or (NIC3 or NIC2 or NIC1) | -
rxn01262_c0: S-Adenosyl-L-methionine:nicotinate N-methyltransferase | S-Adenosyl-L-methionine + Niacin <-> S-Adenosyl-homocysteine + Gynesine | cytosol_0 | 2.1.1.7 | unknown gene | -
rxn01265_c0: Nicotinate D ribonucleotide diphosphate phosphoribosyltransferase | PRPP + Niacin -> PPi + Nicotinate ribonucleotide | cytosol_0 | 2.4.2.11 | NAPRT2 or NAPRT1 | -
rxn02155_c0: ATP:nicotinamide-nucleotide adenylyltransferase | ATP + Nicotinate ribonucleotide <-> PPi + Deamido-NAD | cytosol_0 | 2.7.7.1, 2.7.7.18 | NMNAT or NMNAT | -
rxn00138_c0: deamido NAD plus ammonia ligase AMP forming | ATP + NH3 + Deamido-NAD -> NAD + PPi + AMP + 2 H+ | cytosol_0 | 6.3.1.5, 6.3.5.1 | AT1G55090 | -
rxn01670_c0: Nicotinamide ribonucleotide phosphohydrolase | H2O + Nicotinamide ribonucleotide <-> Phosphate + N-Ribosylnicotinamide | cytosol_0 | 3.1.3.5 | AT4G14930 or AT2G38680 | -
rxn01671_c0: ATP:N-ribosylnicotinamide 5'-phosphotransferase | ATP + N-Ribosylnicotinamide -> ADP + H+ + Nicotinamide ribonucleotide | cytosol_0 | 2.7.1.22 | unknown gene | -
rxn00076_d0: NAD+ phosphohydrolase | H2O + NAD -> AMP + 2 H+ + Nicotinamide ribonucleotide | stroma_0 | 3.6.1.22, 3.6.1.9 | NUDX19 or NUDT10 or NUDT4 | -
rxn00077_c0: ATP:NAD+ 2'-phosphotransferase | ATP + NAD -> NADP + ADP + H+ | cytosol_0 | 2.7.1.23 | NADK2 or NADK1 | -
rxn00077_d0: ATP:NAD+ 2'-phosphotransferase | ATP + NAD -> NADP + ADP + H+ | stroma_0 | 2.7.1.23 | NADK2 or NADK1 | -
rxn00083_c0: NADPH:NAD+ oxidoreductase (B-specific) | NAD + NADPH <-> NADH + NADP | cytosol_0 | 1.6.1.1, 1.6.1.2, 1.6.1.3 | unknown gene | -
rxn00088_c0: NADP plus 2 phosphohydrolase | H2O + NADP <-> NAD + Phosphate | cytosol_0 | 3.1.3.-, 3.1.3.2 | unknown gene | -
rxn00338_c0: L aspartate oxygen oxidoreductase | O2 + L-Aspartate -> H2O2 + H+ + Iminoaspartate | cytosol_0 | 1.4.3.16 | AO | -
rxn02988_c0: glycerone phosphate iminosuccinate alkyltransferase cyclizing | 2 H2O + Phosphate + Quinolinate <-> Glycerone-phosphate + Iminoaspartate | cytosol_0 | 2.5.1.72 | QS | -
rxn00338_d0: L aspartate oxygen oxidoreductase d0 | O2 + L-Aspartate -> H2O2 + H+ + Iminoaspartate | stroma_0 | 1.4.3.16 | AO | -
rxn02988_d0: glycerone phosphate iminosuccinate alkyltransferase cyclizing d0 | 2 H2O + Phosphate + Quinolinate <-> Glycerone-phosphate + Iminoaspartate | stroma_0 | 2.5.1.72 | QS | -
rxn02401_c0: ATP beta D ribosylnicotinate 5 phosphotransferase | ATP + Nicotinate D-ribonucleoside -> ADP + H+ + Nicotinate ribonucleotide | cytosol_0 | 2.7.1.173, 2.7.1.22 | unknown gene | -
rxn02402_c0: Nicotinate nucleotide pyrophosphate phosphoribosyltransferase carboxylating | H+ + PRPP + Quinolinate -> CO2 + PPi + Nicotinate ribonucleotide | cytosol_0 | 2.4.2.19 | QPT | -
rxn02402_d0: Nicotinate nucleotide pyrophosphate phosphoribosyltransferase carboxylating d0 | H+ + PRPP + Quinolinate -> CO2 + PPi + Nicotinate ribonucleotide | stroma_0 | 2.4.2.19 | QPT | -

Genes: NUDX19, NUDT10, NUDT4, NUDT7, NUDT2, NUDT6, NADK2, NADK1, NMNAT, AT1G55090, AO, AT3G16190, NIC3, NIC2, NIC1, NAPRT2, NAPRT1, AT4G14930, AT2G38680, QPT, QS